Inorganic Sulfur Assimilation in Geobacter sulfurreducens PCA
Subsystem of Geobacter sulfurreducens PCA SEED model (ModelSEED/ProjectNotebooks), a genome-scale metabolic model of Geobacter sulfurreducens PCA. It holds 4 reactions and 3 genes.

1. ATP:sulfate adenylyltransferase (rxn00379), EC 2.7.7.4
   ATP + Sulfate + H+ <=> PPi + APS  (cytosol)
   Genes: peg.1705 and peg.1706

2. ATP:adenylylsulfate 3'-phosphotransferase (rxn00361), EC 2.7.1.25
   ATP + APS <=> ADP + 3-phosphoadenylylsulfate  (cytosol)
   Genes: peg.1706

3. adenosine 3',5'-bisphosphate,sulfite:oxidized-thioredoxin oxidoreductase (rxn05239), EC 1.8.4.8
   3-phosphoadenylylsulfate + trdrd => Adenosine 3-5-bisphosphate + Sulfite + trdox  (cytosol)
   Genes: peg.1704

4. APSPTi (rxn05256), EC 1.8.4.10
   APS + trdrd => AMP + Sulfite + trdox  (cytosol)
   Genes: peg.1704

Genes: peg.1704, peg.1706, peg.1705